Path2Models BMID000000141958: Zeatin biosynthesis
Organism: Lacinutrix sp. (strain 5H-3-7-4)
1 reaction and 1 gene.
The model assigns no subsystems; reactions are grouped by the KEGG pathway of their KEGG reaction, so a group may be only a fragment of its pathway. Arrows are two-way because the pipeline did not curate directions.

- Dimethylallyl diphosphate + polynucleotide ⇌ diphosphate(3-) + tRNA containing 6-isopentenyladenosine in the intracellular. delta2-isopentenyl-diphosphate:tRNA isopentenyltransferase (EC 2.5.1.75, 2.5.1.8), encoded by Lacal_2952.